One subsystem of Variovorax_paradoxus_EPS_SEED_model (yw595/SEED), a genome-scale metabolic model of Variovorax paradoxus EPS: 7 reactions and 7 genes.
The model file names no subsystems; reactions are grouped by the subsystem or pathway that their identifiers have in BiGG, VMH, KEGG or MetaCyc, so a group may be only a fragment of its pathway.

1. 5-methyltetrahydrofolate:NAD+ oxidoreductase, EC 1.5.1.20
   NAD + 5-Methyltetrahydrofolate ⇌ NADH + H+ + 5-10-Methylenetetrahydrofolate  (cytosol)
   Genes: peg.5373

2. 5,10-methylenetetrahydrofolate:NADP+ oxidoreductase, EC 1.5.1.5
   NADP + 5-10-Methylenetetrahydrofolate ⇌ NADPH + 5-10-Methenyltetrahydrofolate  (cytosol)
   Genes: peg.3787

3. 5,10-Methenyltetrahydrofolate 5-hydrolase(decyclizing), EC 6.3.4.3
   H2O + 5-10-Methenyltetrahydrofolate ⇌ H+ + 10-Formyltetrahydrofolate  (cytosol)
   Genes: peg.3787

4. 5-methyltetrahydrofolate:NADP+ oxidoreductase, EC 1.5.1.20
   NADP + 5-Methyltetrahydrofolate ⇌ NADPH + H+ + 5-10-Methylenetetrahydrofolate  (cytosol)
   Genes: peg.5373

5. 5-Formyltetrahydrofolate cyclo-ligase (ADP-forming), EC 6.3.3.2
   ATP + 5-Formyltetrahydrofolate → ADP + Phosphate + 5-10-Methenyltetrahydrofolate  (cytosol)
   Genes: peg.1093

6. 5,6,7,8-Tetrahydrofolate:NADP+ oxidoreductase, EC 1.5.1.3
   NADP + Tetrahydrofolate ⇌ NADPH + H+ + Dihydrofolate  (cytosol)
   Genes: (peg.3848) or (peg.63) or (peg.1859) or (peg.1070)

7. Dihydrofolate:NADP+ oxidoreductase, EC 1.5.1.3
   NADP + Dihydrofolate ⇌ NADPH + H+ + Folate  (cytosol)
   Genes: (peg.3848) or (peg.63) or (peg.1859) or (peg.1070)

Subsystem: One carbon pool by folate